Fatty acid oxidation in Homo sapiens (part 2 of 3)
Subsystem of HOP92 (SysBioChalmers/EnzymeConstrained_humanModels), a genome-scale metabolic model of Homo sapiens. It holds 387 reactions and 57 genes.

134. Beta Oxidation of Long Chain Fatty Acid (FAOXC2442246x), EC 4.2.1.74
   (9Z,12Z,15Z,18Z)-tetracosatetraenoyl-CoA + CoA + H2O + NAD+ + O2 → acetyl-CoA + H+ + H2O2 + NADH + (7Z,10Z,13Z,16Z)-docosatetraenoyl-CoA  (peroxisome)
   Genes: (ACAA1 and HSD17B4 and ACOX1) or (ACAA1 and EHHADH and ACOX1)

135. Beta Oxidation of Long Chain Fatty Acid (FAOXC2452253x), EC 4.2.1.74
   (9Z,12Z,15Z,18Z,21Z)-tetracosapentaenoyl-CoA + CoA + H2O + NAD+ + O2 → acetyl-CoA + H+ + H2O2 + NADH + (7Z,10Z,13Z,16Z,19Z)-docosapentaenoyl-CoA  (peroxisome)
   Genes: (ACAA1 and HSD17B4 and ACOX1) or (ACAA1 and EHHADH and ACOX1)

136. Beta Oxidation of Long Chain Fatty Acid (FAOXC2452256x), EC 4.2.1.74
   (6Z,9Z,12Z,15Z,18Z)-tetracosapentaenoyl-CoA + CoA + H2O + NAD+ + O2 → (4Z,7Z,10Z,13Z,16Z)-docosapentaenoyl-CoA + acetyl-CoA + H+ + H2O2 + NADH  (peroxisome)
   Genes: (ACAA1 and HSD17B4 and ACOX1) or (ACAA1 and EHHADH and ACOX1)

137. Beta Oxidation of Long Chain Fatty Acid (FAOXC2252053x), EC 4.2.1.74
   (4Z,7Z,10Z,13Z,16Z)-docosapentaenoyl-CoA + CoA + H2O + NAD+ + O2 → acetyl-CoA + H+ + H2O2 + NADH + (5Z,8Z,11Z,14Z,17Z)-eicosapentaenoyl-CoA  (peroxisome)
   Genes: (ACAA1 and HSD17B4 and ACOX1) or (ACAA1 and EHHADH and ACOX1)

138. Beta Oxidation of Long Chain Fatty Acid (FAOXC2051843x), EC 4.2.1.74
   CoA + H2O + NAD+ + (5Z,8Z,11Z,14Z,17Z)-eicosapentaenoyl-CoA → acetyl-CoA + H+ + NADH + (6Z,9Z,12Z,15Z)-octadecatetraenoyl-CoA  (peroxisome)
   Genes: (ACAA1 and EHHADH and ACOX1) or (ACAA1 and HSD17B4 and ACOX1)

139. Beta Oxidation of Long Chain Fatty Acid (FAOXC18480x), EC 4.2.1.74
   5 CoA + 5 H2O + 5 NAD+ + O2 + (6Z,9Z,12Z,15Z)-octadecatetraenoyl-CoA → 5 acetyl-CoA + 5 H+ + H2O2 + 5 NADH + octanoyl-CoA  (peroxisome)
   Genes: (ACAA1 and HSD17B4 and ACOX1) or (ACAA1 and EHHADH and ACOX1)

140. Fatty Acid Beta Oxidation (C8->C6), Peroxisomal (FAOXC8C6x)
   CoA + H2O + NAD+ + O2 + octanoyl-CoA → acetyl-CoA + H+ + H2O2 + hexanoyl-CoA + NADH  (peroxisome)
   Genes: ACAA1 and EHHADH and HSD17B4 and ACOX1
   Evidence: PMID 11411544

141. Fatty Acid Beta Oxidation (C6->C4), Peroxisomal (FAOXC6C4x)
   CoA + H2O + hexanoyl-CoA + NAD+ + O2 → acetyl-CoA + butyryl-CoA + H+ + H2O2 + NADH  (peroxisome)
   Genes: ACAA1 and EHHADH and HSD17B4 and ACOX1
   Evidence: PMID 11356164

142. Fatty Acid Beta Oxidation (C18:4->C16:4), Peroxisomal (FAOXC184C164x)
   CoA + H2O + NAD+ + O2 + (6Z,9Z,12Z,15Z)-octadecatetraenoyl-CoA → acetyl-CoA + H+ + H2O2 + NADH + 4,7,10,13-Hexadecatetraenoyl Coenzyme A  (peroxisome)
   Genes: ACAA1 and EHHADH and HSD17B4 and ACOX1
   Evidence: PMID 20558530

143. Fatty Acid Beta Oxidation (C16:4->C16:5), Peroxisomal (FAOXC164C165x)
   O2 + 4,7,10,13-Hexadecatetraenoyl Coenzyme A → H2O2 + 2,4,7,10,13-Hexadecapentaenoyl Coenzyme A  (peroxisome)
   Genes: ACOX1
   Evidence: PMID 18536048, 17458872

144. Fatty Acid Beta Oxidation (C16:5->C16:4), Peroxisomal (FAOXC165C164x)
   H+ + NADPH + 2,4,7,10,13-Hexadecapentaenoyl Coenzyme A → NADP+ + 3,7,10,13-Hexadecatetraenoyl Coenzyme A  (peroxisome)
   Genes: DECR2
   Evidence: PMID 11514237

145. Isomerization (C16:4), Peroxisomal (FAOXC164x)
   3,7,10,13-Hexadecatetraenoyl Coenzyme A → 2,7,10,13-Hexadecatetraenoyl Coenzyme A  (peroxisome)
   Genes: EHHADH or ECI2
   Evidence: PMID 2303409, 10419495

146. Fatty Acid Beta Oxidation (C16:4->C14:3), Peroxisomal (FAOXC164C143x)
   CoA + H2O + NAD+ + 2,7,10,13-Hexadecatetraenoyl Coenzyme A → acetyl-CoA + H+ + NADH + 5,8,11-Tetradecatrienoyl Coenzyme A  (peroxisome)
   Genes: ACAA1 and EHHADH and HSD17B4
   Evidence: PMID 7876265, 20558530

147. Fatty Acid Beta Oxidation (C14:3->C12:3), Peroxisomal (FAOXC143C123x)
   CoA + H2O + NAD+ + O2 + 5,8,11-Tetradecatrienoyl Coenzyme A → acetyl-CoA + H+ + H2O2 + NADH + 3,6,9-Dodecatrienoyl Coenzyme A  (peroxisome)
   Genes: ACAA1 and EHHADH and HSD17B4 and ACOX1
   Evidence: PMID 20558530

148. Isomerization (C12:3), Peroxisomal (FAOXC123x)
   3,6,9-Dodecatrienoyl Coenzyme A → 2,6,9-Dodecatrienoyl Coenzyme A  (peroxisome)
   Genes: EHHADH or ECI2
   Evidence: PMID 2303409, 10419495

149. Fatty Acid Beta Oxidation (C12:3->C10:2), Peroxisomal (FAOXC123C102x)
   CoA + H2O + NAD+ + 2,6,9-Dodecatrienoyl Coenzyme A → acetyl-CoA + H+ + NADH + 4,7-Decadienoyl Coenzyme A  (peroxisome)
   Genes: ACAA1 and EHHADH and HSD17B4
   Evidence: PMID 20558530, 20064629

150. Fatty Acid Beta Oxidation (C10:2->C10:3), Peroxisomal (FAOXC102C103x)
   O2 + 4,7-Decadienoyl Coenzyme A → H2O2 + 2,4,7-Decatrienoyl Coenzyme A  (peroxisome)
   Genes: ACOX1
   Evidence: PMID 18536048, 17458872

151. Fatty Acid Beta Oxidation (C10:3->C10:2), Peroxisomal (FAOXC103C102x)
   H+ + NADPH + 2,4,7-Decatrienoyl Coenzyme A → NADP+ + 3,7-Decadienoyl Coenzyme A  (peroxisome)
   Genes: DECR2
   Evidence: PMID 11514237

152. Isomerization (C10:2), Peroxisomal (FAOXC102x)
   3,7-Decadienoyl Coenzyme A → 2,7-Decadienoyl Coenzyme A  (peroxisome)
   Genes: EHHADH or ECI2
   Evidence: PMID 2303409, 10419495

153. Fatty Acid Beta Oxidation (C10:2->C8:1), Peroxisomal (FAOXC102C81x)
   CoA + H2O + NAD+ + 2,7-Decadienoyl Coenzyme A → acetyl-CoA + H+ + NADH + 5-Octenoyl Coenzyme A  (peroxisome)
   Genes: ACAA1 and EHHADH and HSD17B4
   Evidence: PMID 20558530

154. Fatty Acid Beta Oxidation (C8:1->C6:1), Peroxisomal (FAOXC81C61x)
   CoA + H2O + NAD+ + O2 + 5-Octenoyl Coenzyme A → acetyl-CoA + H+ + H2O2 + NADH + 3-Hexenoyl Coenzyme A  (peroxisome)
   Genes: ACAA1 and EHHADH and HSD17B4 and ACOX1
   Evidence: PMID 20558530

155. Isomerization (C6:1), Peroxisomal (FAOXC61x)
   3-Hexenoyl Coenzyme A → (2E)-hexenoyl-CoA  (peroxisome)
   Genes: EHHADH or ECI2
   Evidence: PMID 2303409, 10419495

156. Fatty Acid Beta Oxidation (C6:1->C4:0), Peroxisomal (FAOXC61C4x)
   (2E)-hexenoyl-CoA + CoA + H2O + NAD+ → acetyl-CoA + butyryl-CoA + H+ + NADH  (peroxisome)
   Genes: ACAA1 and EHHADH and HSD17B4
   Evidence: PMID 20064629

157. Fatty Acid Beta Oxidation (C22:5->C22:6), Peroxisomal (FAOXC225C226x)
   (4Z,7Z,10Z,13Z,16Z)-docosapentaenoyl-CoA + O2 → H2O2 + 2,4,7,10,13,16-Docosahexenoyl Coenzyme A  (peroxisome)
   Genes: ACOX1
   Evidence: PMID 18536048, 17458872

158. Fatty Acid Beta Oxidation (C22:6->C22:5), Peroxisomal (FAOXC226C225x)
   H+ + NADPH + 2,4,7,10,13,16-Docosahexenoyl Coenzyme A → NADP+ + 3,7,10,13,16-Docosapentenoyl Coenzyme A  (peroxisome)
   Genes: DECR2
   Evidence: PMID 11514237

159. Isomerization (C22:5), Peroxisomal (FAOXC225x)
   3,7,10,13,16-Docosapentenoyl Coenzyme A → 2,7,10,13,16-Docosapentenoyl Coenzyme A  (peroxisome)
   Genes: EHHADH or ECI2
   Evidence: PMID 2303409, 10419495

160. Fatty Acid Beta Oxidation (C22:5->C20:4), Peroxisomal (FAOXC225C204x)
   CoA + H2O + NAD+ + 2,7,10,13,16-Docosapentenoyl Coenzyme A → acetyl-CoA + H+ + NADH + 5,8,11,14-Eicosatetraenoyl Coenzyme A  (peroxisome)
   Genes: ACAA1 and EHHADH and HSD17B4
   Evidence: PMID 20064629

161. Fatty Acid Beta Oxidation (C20:4->C20:5), Peroxisomal (FAOXC204C205x)
   O2 + 5,8,11,14-Eicosatetraenoyl Coenzyme A → H2O2 + 2,5,8,11,14-Eicosapentaenoyl Coenzyme A  (peroxisome)
   Genes: ACOX1
   Evidence: PMID 18536048, 17458872

162. Fatty Acid Beta Oxidation (C20:5->C18:4), Peroxisomal (FAOXC205C184x)
   CoA + H2O + NAD+ + 2,5,8,11,14-Eicosapentaenoyl Coenzyme A → acetyl-CoA + H+ + NADH + 3,6,9,12-Octadecatetraenoyl Coenzyme A  (peroxisome)
   Genes: ACAA1 and EHHADH and HSD17B4
   Evidence: PMID 20064629

163. Isomerization (C18:4), Peroxisomal (FAOXC184x)
   3,6,9,12-Octadecatetraenoyl Coenzyme A → 2,6,9,12-Octadecatetraenoyl Coenzyme A  (peroxisome)
   Genes: EHHADH or ECI2
   Evidence: PMID 2303409, 10419495

164. Fatty Acid Beta Oxidation (C18:4->C16:3), Peroxisomal (FAOXC184C163x)
   CoA + H2O + NAD+ + 2,6,9,12-Octadecatetraenoyl Coenzyme A → acetyl-CoA + H+ + NADH + 4,7,10-Hexadecatrienoyl Coenzyme A  (peroxisome)
   Genes: ACAA1 and EHHADH and HSD17B4
   Evidence: PMID 20064629

165. Fatty Acid Beta Oxidation (C16:3->C16:4), Peroxisomal (FAOXC163C164x)
   O2 + 4,7,10-Hexadecatrienoyl Coenzyme A → H2O2 + 2,4,7,10-Hexadecatetraenoyl Coenzyme A  (peroxisome)
   Genes: ACOX1
   Evidence: PMID 18536048, 17458872

166. Fatty Acid Beta Oxidation (C16:4->C16:3), Peroxisomal (FAOXC164C163x)
   H+ + NADPH + 2,4,7,10-Hexadecatetraenoyl Coenzyme A → NADP+ + 3,7,10-Hexadecatrienoyl Coenzyme A  (peroxisome)
   Genes: DECR2
   Evidence: PMID 11514237

167. Isomerization (C16:3), Peroxisomal (FAOXC163x)
   3,7,10-Hexadecatrienoyl Coenzyme A → 2,7,10-Hexadecatrienoyl Coenzyme A  (peroxisome)
   Genes: EHHADH or ECI2
   Evidence: PMID 2303409, 10419495

168. Fatty Acid Beta Oxidation (C16:3->C14:2), Peroxisomal (FAOXC163C142x)
   CoA + H2O + NAD+ + 2,7,10-Hexadecatrienoyl Coenzyme A → acetyl-CoA + H+ + NADH + 5,8-Tetradecadienoyl Coenzyme A  (peroxisome)
   Genes: ACAA1 and EHHADH and HSD17B4
   Evidence: PMID 20558530

169. Fatty Acid Beta Oxidation (C14:2->C12:2), Peroxisomal (FAOXC142C122x)
   CoA + H2O + NAD+ + O2 + 5,8-Tetradecadienoyl Coenzyme A → acetyl-CoA + H+ + H2O2 + NADH + 3,6-Dodecadienoyl Coenzyme A  (peroxisome)
   Genes: ACAA1 and EHHADH and HSD17B4 and ACOX1
   Evidence: PMID 20558530

170. Isomerization (C12:2), Peroxisomal (FAOXC122x)
   3,6-Dodecadienoyl Coenzyme A → 2,6-Dodecadienoyl Coenzyme A  (peroxisome)
   Genes: EHHADH or ECI2
   Evidence: PMID 2303409, 10419495

171. Fatty Acid Beta Oxidation (C12:2->C10:1), Peroxisomal (FOAXC122C101x)
   CoA + H2O + NAD+ + 2,6-Dodecadienoyl Coenzyme A → 4-cis-decenoyl-CoA + acetyl-CoA + H+ + NADH  (peroxisome)
   Genes: ACAA1 and EHHADH and HSD17B4
   Evidence: PMID 20558530

172. RE1519X, EC 1.3.99.13
   4-cis-decenoyl-CoA + FAD ⇌ 2-trans-4-cis-decadienoyl-CoA + FADH2  (peroxisome)
   Genes: ACOX3 or ACOX1
   Evidence: PMID 10407780, 11356167, 8973539

173. Fatty Acid Beta Oxidation (C10:2->C10:1), Peroxisomal (FAOXC102C101x)
   2-trans-4-cis-decadienoyl-CoA + H+ + NADPH → NADP+ + trans-3-decenoyl-CoA  (peroxisome)
   Genes: DECR2
   Evidence: PMID 11514237

174. Fatty Acid Beta Oxidation (C10:1->C10:2), Peroxisomal (FAOXC101C102x)
   4-cis-decenoyl-CoA + O2 → 2-trans-4-cis-decadienoyl-CoA + H2O2  (peroxisome)
   Genes: ACOX1
   Evidence: PMID 18536048, 17458872

175. Beta Oxidation of Long Chain Fatty Acid (FAOXC246226x), EC 4.2.1.74
   (6Z,9Z,12Z,15Z,18Z,21Z)-tetracosahexaenoyl-CoA + CoA + H2O + NAD+ + O2 → (4Z,7Z,10Z,13Z,16Z,19Z)-docosahexaenoyl-CoA + acetyl-CoA + H+ + H2O2 + NADH  (peroxisome)
   Genes: (ACAA1 and HSD17B4 and ACOX1) or (ACAA1 and EHHADH and ACOX1)

176. Beta Oxidation of Long Chain Fatty Acid (FAOXC226205x), EC 4.2.1.74
   (4Z,7Z,10Z,13Z,16Z,19Z)-docosahexaenoyl-CoA + CoA + H2O + NAD+ → acetyl-CoA + H+ + NADH + (5Z,8Z,11Z,14Z,17Z)-eicosapentaenoyl-CoA  (peroxisome)
   Genes: (ACAA1 and HSD17B4 and ACOX1) or (ACAA1 and EHHADH and ACOX1)

177. Beta Oxidation of Long Chain Fatty Acid (FAOXC260240x), EC 4.2.1.74
   CoA + H2O + hexacosanoyl-CoA + NAD+ + O2 → acetyl-CoA + H+ + H2O2 + NADH + tetracosanoyl-CoA  (peroxisome)
   Genes: (ACAA1 and HSD17B4 and ACOX1) or (ACAA1 and EHHADH and ACOX1)

178. Beta Oxidation of Long Chain Fatty Acid (FAOXC240200x), EC 4.2.1.74
   2 CoA + 2 H2O + 2 NAD+ + 2 O2 + tetracosanoyl-CoA → 2 acetyl-CoA + eicosanoyl-CoA + 2 H+ + 2 H2O2 + 2 NADH  (peroxisome)
   Genes: (ACAA1 and HSD17B4 and ACOX1) or (ACAA1 and EHHADH and ACOX1)

179. Beta Oxidation of Long Chain Fatty Acid (FAOXC200180x), EC 4.2.1.74
   CoA + eicosanoyl-CoA + H2O + NAD+ + O2 → acetyl-CoA + H+ + H2O2 + NADH + stearoyl-CoA  (peroxisome)
   Genes: (ACAA1 and HSD17B4 and ACOX1) or (ACAA1 and EHHADH and ACOX1)

180. Beta Oxidation of Long Chain Fatty Acid (FAOXC180x), EC 2.3.1.16
   CoA + H2O + NAD+ + O2 + stearoyl-CoA → acetyl-CoA + H+ + H2O2 + NADH + palmitoyl-CoA  (peroxisome)
   Genes: (ACAA1 and HSD17B4 and ACOX1) or (ACAA1 and EHHADH and ACOX1)

181. Beta Oxidation of Long Chain Fatty Acid (FAOXC16080x), EC 4.2.1.74
   4 CoA + 4 H2O + 4 NAD+ + 4 O2 + palmitoyl-CoA → 4 acetyl-CoA + 4 H+ + 4 H2O2 + 4 NADH + octanoyl-CoA  (peroxisome)
   Genes: (ACAA1 and HSD17B4 and ACOX1) or (ACAA1 and EHHADH and ACOX1)

182. Palmitoyl Coenzyme A:L-Carnitine O-Palmitoyltransferase (r0437), EC 2.3.1.21
   L-carnitine + palmitoyl-CoA ⇌ CoA + L-palmitoylcarnitine  (peroxisome)
   Genes: CPT1A and CPT2
   Evidence: PMID 1735445, 1988962, 2355017, 6361812, 7892212

183. Fatty Acid Beta Oxidation (C16->C14), Peroxisomal (FAOXC16C14x)
   CoA + H2O + NAD+ + O2 + palmitoyl-CoA → acetyl-CoA + H+ + H2O2 + myristoyl-CoA + NADH  (peroxisome)
   Genes: ACAA1 and EHHADH and HSD17B4 and ACOX1
   Evidence: PMID 11411544, 7876265

184. Fatty Acid Beta Oxidation (C14->C12), Peroxisomal (FAOXC14C12x)
   CoA + H2O + myristoyl-CoA + NAD+ + O2 → acetyl-CoA + H+ + H2O2 + lauroyl-CoA + NADH  (peroxisome)
   Genes: ACAA1 and EHHADH and HSD17B4 and ACOX1
   Evidence: PMID 11411544

185. Fatty Acid Beta Oxidation (C12->C10), Peroxisomal (FAOXC12C10x)
   CoA + H2O + lauroyl-CoA + NAD+ + O2 → acetyl-CoA + decanoyl-CoA + H+ + H2O2 + NADH  (peroxisome)
   Genes: ACAA1 and EHHADH and HSD17B4 and ACOX1
   Evidence: PMID 11411544

186. Fatty Acid Beta Oxidation (C10->C8), Peroxisomal (FAOXC10C8x)
   CoA + decanoyl-CoA + H2O + NAD+ + O2 → acetyl-CoA + H+ + H2O2 + NADH + octanoyl-CoA  (peroxisome)
   Genes: ACAA1 and EHHADH and HSD17B4 and ACOX1
   Evidence: PMID 11411544

187. Fatty Acid Beta Oxidation (C24->C22), Peroxisomal (FAOXC24C22x)
   CoA + H2O + NAD+ + O2 + tetracosanoyl-CoA → acetyl-CoA + docosanoyl-CoA + H+ + H2O2 + NADH  (peroxisome)
   Genes: ACAA1 and EHHADH and HSD17B4 and ACOX1

188. Fatty Acid Beta Oxidation (C22->C20), Peroxisomal (FAOXC22C20x)
   CoA + docosanoyl-CoA + H2O + NAD+ + O2 → acetyl-CoA + eicosanoyl-CoA + H+ + H2O2 + NADH  (peroxisome)
   Genes: ACAA1 and EHHADH and HSD17B4 and ACOX1
   Evidence: PMID 11124748

189. Heptadecanoate Transport into the Mitochondria (HPDCACRNt), EC 1.1.1.88
   heptadecanoylcarnitine [cytosol] ⇌ heptadecanoylcarnitine [mitochondria]
   Genes: SLC25A20
   Evidence: PMID 14598172

190. Lecithin-Cholesterol Acyltransferase (LCAT1e), EC 2.3.1.43
   cholesterol + PC-LD pool → cholesterol-ester pool + 2-lysolecithin pool  (extracellular)
   Genes: LCAT
   Evidence: PMID 11435418, 11966470

191. Transport into the Mitochondria (Carnitine) (LNELDCCRNt), EC 4.4.1.5
   (6Z,9Z)-octadecadienoylcarnitine [cytosol] ⇌ (6Z,9Z)-octadecadienoylcarnitine [mitochondria]
   Genes: SLC25A20

192. Transport into the Mitochondria (Carnitine) (LNLCCRNt)
   linoleic-carnitine [cytosol] ⇌ linoleic-carnitine [mitochondria]
   Genes: SLC25A20

193. Carnitine O-Palmitoyltransferase (LNLNCACPT1), EC 2.3.1.21
   L-carnitine + linolenoyl-CoA ⇌ CoA + Alpha-Linolenyl Carnitine  (cytosol)
   Genes: CPT1A or CPT1C

194. Transport into the Mitochondria (Carnitine) (LNLNCACRNt)
   Alpha-Linolenyl Carnitine [cytosol] ⇌ Alpha-Linolenyl Carnitine [mitochondria]
   Genes: SLC25A20

195. Transport into the Mitochondria (Carnitine) (LNLNCGCRNt)
   gamma-linolenoylcarnitine [cytosol] ⇌ gamma-linolenoylcarnitine [mitochondria]
   Genes: SLC25A20

196. Transport into the Mitochondria from Cytosol (Carnitine) (PCRNtm)
   O-propanoylcarnitine [cytosol] ⇌ O-propanoylcarnitine [mitochondria]
   Genes: SLC25A20
   Evidence: PMID 7654220

197. Pentadecanoate Transport into the Mitochondria (PTDCACRNt), EC 4.2.1.17
   pentadecanoylcarnitine [cytosol] ⇌ pentadecanoylcarnitine [mitochondria]
   Genes: SLC25A20
   Evidence: PMID 14598172

198. Carnitine Fatty-Acyl Transferase (RTOTAL2CRNCPT1), EC 2.3.1.21
   L-carnitine + R Total 2 Coenzyme A ⇌ CoA + R Total 2 Carnitine  (cytosol)
   Genes: CPT1A or CPT1C
   Evidence: PMID 1988962

199. R Group Transport into the Mitochondria (RTOTAL2CRNt), EC 1.7.14.1
   R Total 2 Carnitine [cytosol] ⇌ R Total 2 Carnitine [mitochondria]
   Genes: SLC25A20
   Evidence: PMID 14598172

200. Carnitine Fatty-Acyl Transferase (RTOTAL3CRNCPT1), EC 2.3.1.21
   L-carnitine + R Total 3 Coenzyme A ⇌ CoA + R Total 3 Carnitine  (cytosol)
   Genes: CPT1A or CPT1C
   Evidence: PMID 1988962

201. R Group Transport into the Mitochondria (RTOTAL3CRNt), EC 5.3.1.6
   R Total 3 Carnitine [cytosol] ⇌ R Total 3 Carnitine [mitochondria]
   Genes: SLC25A20
   Evidence: PMID 14598172

202. Carnitine Fatty-Acyl Transferase (RTOTALCRNCPT1), EC 2.3.1.21
   L-carnitine + R Total Coenzyme A ⇌ CoA + R Total Carnitine  (cytosol)
   Genes: CPT1A or CPT1C
   Evidence: PMID 1988962

203. R Group Transport into the Mitochondria (RTOTALCRNt)
   R Total Carnitine [cytosol] ⇌ R Total Carnitine [mitochondria]
   Genes: SLC25A20
   Evidence: PMID 14598172

204. Transport into the Mitochondria (Carnitine) (STRDNCCRNt), EC 2.4.99.7
   (6Z,9Z,12Z,15Z)-octadecatetraenoylcarnitine [cytosol] ⇌ (6Z,9Z,12Z,15Z)-octadecatetraenoylcarnitine [mitochondria]
   Genes: SLC25A20

205. Transport into the Mitochondria (Carnitine) (TETPENT3CRNt)
   (9Z,12Z,15Z,18Z,21Z)-tetracosapentaenoylcarnitine [cytosol] ⇌ (9Z,12Z,15Z,18Z,21Z)-tetracosapentaenoylcarnitine [mitochondria]
   Genes: SLC25A20

206. Transport into the Mitochondria (Carnitine) (TETPENT6CRNt), EC 3.6.1.15
   (6Z,9Z,12Z,15Z,18Z)-tetracosapentaenoylcarnitine [cytosol] ⇌ (6Z,9Z,12Z,15Z,18Z)-tetracosapentaenoylcarnitine [mitochondria]
   Genes: SLC25A20

207. Transport into the Mitochondria (Carnitine) (TETTET6CRNt)
   (9Z,12Z,15Z,18Z)-tetracosatetraenoylcarnitine [cytosol] ⇌ (9Z,12Z,15Z,18Z)-tetracosatetraenoylcarnitine [mitochondria]
   Genes: SLC25A20

208. Transport into the Mitochondria (Carnitine) (TMNDNCCRNt), EC 1.11.1.7
   (5Z,8Z,11Z,14Z,17Z)-eicosapentaenoylcarnitine [cytosol] ⇌ (5Z,8Z,11Z,14Z,17Z)-eicosapentaenoylcarnitine [mitochondria]
   Genes: SLC25A20

209. Palmitoyl Coenzyme A:L-Carnitine O-Palmitoyltransferase (r0440), EC 2.3.1.21
   L-carnitine + linoleoyl-CoA → CoA + linoleic-carnitine  (peroxisome)
   Genes: CPT1A and CPT2
   Evidence: PMID 1735445, 1988962, 2355017, 6361812, 7892212

210. Long-Chain-Fatty-Acid---Coa Ligase (r1251), EC 6.2.1.3
   ATP + CoA + palmitolate → AMP + PPi + (2E)-hexadecenoyl-CoA  (endoplasmic reticulum)
   Genes: ACSL4 or ACSL3 or SLC27A2 or ACSL1 or ACSL5
   Evidence: PMID 8584017

211. Long-Chain-Fatty-Acid---Coa Ligase (r1252), EC 6.2.1.3
   ATP + CoA + palmitolate → AMP + PPi + (2E)-hexadecenoyl-CoA  (cytosol)
   Genes: ACSL4 or ACSL3 or SLC27A2 or ACSL1 or ACSL5
   Evidence: PMID 8584017

212. Carnitine O-Palmitoyltransferase (C161CPT12), EC 2.3.1.21
   L-carnitine + (2E)-hexadecenoyl-CoA ⇌ CoA + hexadecenoylcarnitine(9)  (cytosol)
   Genes: CPT1A or CPT1C

213. C161 Transport into the Mitochondria (C161CRN2t), EC 2.3.1.21
   hexadecenoylcarnitine(9) [cytosol] ⇌ hexadecenoylcarnitine(9) [mitochondria]
   Genes: SLC25A20

214. Long-Chain-Fatty-Acid---Coa Ligase (r1253), EC 6.2.1.3
   ATP + CoA + 8 H+ + stearidonic acid → AMP + PPi + stearoyl-CoA  (endoplasmic reticulum)
   Genes: ACSL4 or ACSL3 or SLC27A2 or ACSL1 or ACSL5
   Evidence: PMID 8584017

215. Long-Chain-Fatty-Acid---Coa Ligase (r1259), EC 6.2.1.3
   ATP + CoA + linolenate → AMP + gamma-linolenoyl-CoA + PPi  (endoplasmic reticulum)
   Genes: ACSL4 or ACSL3 or SLC27A2 or ACSL1 or ACSL5
   Evidence: PMID 8584017

216. Long-Chain-Acyl Coenzyme A Dehydrogenase (r1481), EC 2.3.1.86
   3-oxooleoyl-CoA + CoA → acetyl-CoA + palmitoleoyl-CoA  (mitochondria)
   Genes: (HADHB and ACAA2) or (ACAA1 and HADHB)

217. RE1516X, EC 1.3.99.13
   FAD + linoleoyl-CoA ⇌ FADH2 + trans,cis,cis-2,9,12-octadecatrienoyl-CoA  (peroxisome)
   Genes: ACOX3 or ACOX1
   Evidence: PMID 10407780, 11356167, 8973539

218. RE1517X, EC 1.3.99.13
   cis,cis-palmito-7,10-dienoyl-CoA + FAD ⇌ FADH2 + trans,cis,cis-2,7,10-hexadecatrienoyl-CoA  (peroxisome)
   Genes: ACOX3 or ACOX1
   Evidence: PMID 10407780, 11356167, 8973539

219. RE1518X, EC 1.3.99.13
   cis,cis-myristo-5,8-dienoyl-CoA + FAD ⇌ FADH2 + trans-2-cis,cis-5,8-tetradecatrienoyl-CoA  (peroxisome)
   Genes: ACOX3 or ACOX1
   Evidence: PMID 10407780, 11356167, 8973539

220. Dodecenoyl Coenzyme A Isomerase (RE1573X), EC 5.3.3.8
   cis,cis-3,6-dodecadienoyl-CoA ⇌ trans,cis-lauro-2,6-dienoyl-CoA  (peroxisome)
   Genes: EHHADH or ECI2
   Evidence: PMID 10407780

221. Long-Chain-Fatty-Acid- Coenzyme A Ligase (RE2912M), EC 6.2.1.3
   ATP + CoA + palmitolate → AMP + palmitoleoyl-CoA + PPi  (mitochondria)
   Genes: ACSL4 or ACSL3 or ACSL1 or ACSL5
   Evidence: PMID 10479480, 9784915

222. RE2913X, EC 1.3.99.3
   FAD + palmitoleoyl-CoA ⇌ FADH2 + trans,cis-hexadeca-2,9-dienoyl-CoA  (peroxisome)
   Genes: ACOX3 or ACOX1
   Evidence: PMID 1047780, 11135616, 8973539

223. RE2914X, EC 1.3.99.3
   (7Z)-tetradecenoyl-CoA + FAD ⇌ FADH2 + trans,cis-myristo-2,7-dienoyl-CoA  (peroxisome)
   Genes: ACOX3 or ACOX1
   Evidence: PMID 1047780, 11135616, 8973539

224. Acyl Coenzyme A Oxidase (RE2998M), EC 1.3.3.6
   cis,cis-myristo-5,8-dienoyl-CoA + O2 → H2O2 + trans-2-cis,cis-5,8-tetradecatrienoyl-CoA  (mitochondria)
   Genes: ACOX1
   Evidence: PMID 10407780, 7775433

225. Dodecenoyl Coenzyme A Isomerase (RE2999M), EC 5.3.3.8
   trans-2-cis,cis-5,8-tetradecatrienoyl-CoA ⇌ (3E,5Z,8Z)-Tetradecatrienoyl Coenzyme A  (mitochondria)
   Genes: EHHADH or ECI1 or ECI2
   Evidence: PMID 10407780, 7775433

226. RE3000M, EC 2.3.1.16
   (3E,5Z,8Z)-Tetradecatrienoyl Coenzyme A ⇌ Trans-2-Cis,Cis-4,8-Tetradecatrienoyl Coenzyme A  (mitochondria)
   Genes: ECH1
   Evidence: PMID 10407780, 7775433

227. 2,4-Dienoyl Coenzyme A Reductase (NADPH) (RE3001M), EC 1.3.1.34
   H+ + NADPH + Trans-2-Cis,Cis-4,8-Tetradecatrienoyl Coenzyme A ⇌ NADP+ + Trans-3-Cis-8-Tetradecadienoyl Coenzyme A  (mitochondria)
   Genes: DECR1
   Evidence: PMID 10407780, 7775433

228. Dodecenoyl Coenzyme A Isomerase (RE3003M), EC 5.3.3.8
   Trans-2-Cis-8-Tetradecadienoyl Coenzyme A ⇌ Trans-3-Cis-8-Tetradecadienoyl Coenzyme A  (mitochondria)
   Genes: EHHADH or ECI1 or ECI2
   Evidence: PMID 10407780, 7775433

229. Enoyl Coenzyme A Hydratase (RE3004M), EC 4.2.1.17
   H2O + Trans-2-Cis-8-Tetradecadienoyl Coenzyme A ⇌ (3S)-3-Hydroxy-Cis-8-Tetradecenoyl Coenzyme A  (mitochondria)
   Genes: HADHA or EHHADH or ECHS1 or HADHB
   Evidence: PMID 10407780, 7775433

230. 3-Hydroxyacyl Coenzyme A Dehydrogenase (RE3005M), EC 1.1.1.35
   NAD+ + (3S)-3-Hydroxy-Cis-8-Tetradecenoyl Coenzyme A ⇌ H+ + NADH + 3-Oxo-Cis-8-Tetradecenoyl Coenzyme A  (mitochondria)
   Genes: HSD17B10 or EHHADH or HSD17B4 or HADH
   Evidence: PMID 10407780, 7775433

231. Phytanate- Coenzyme A Ligase (RE3075X), EC 6.2.1.24
   ATP + CoA + phytanic acid ⇌ AMP + PPi + 3(S)-Phytanoyl Coenzyme A  (peroxisome)
   Genes: SLC27A2
   Evidence: PMID 11356164

232. Phytanoyl Coenzyme A Dioxygenase (RE3066X), EC 1.14.11.18
   AKG + O2 + 3(S)-Phytanoyl Coenzyme A → CO2 + succinate + 3(S)-2-Hydroxyphytanoyl Coenzyme A  (peroxisome)
   Genes: PHYH
   Evidence: PMID 8954107

233. RE3072X, EC 1.2.1.3
   3(S)-2-Hydroxyphytanoyl Coenzyme A ⇌ 2(S)-pristanal + formyl-CoA  (peroxisome)
   Genes: HACL1
   Evidence: PMID 10468558

234. RE3110R, EC 3.3.2.9
   (6Z,9Z,12Z,15Z)-octadecatetraenoyl-CoA + H+ + malonyl-CoA → CO2 + CoA + 3-keto-eicosa-8,11,14,17-all-cis-tetraenoyl-CoA  (endoplasmic reticulum)
   Genes: ELOVL5 or ELOVL1 or ELOVL6
   Evidence: PMID 10970790

235. RE3112R, EC 3.1.3.59
   H+ + NADPH + 3-keto-eicosa-8,11,14,17-all-cis-tetraenoyl-CoA ⇌ NADP+ + 3(S)-hydroxy-all-cis-8,11,14,17-eicosatetraenoyl-CoA  (endoplasmic reticulum)
   Genes: ELOVL1
   Evidence: PMID 10970790

236. RE3113R
   3(S)-hydroxy-all-cis-8,11,14,17-eicosatetraenoyl-CoA ⇌ H2O + eicosa-(2E,8Z,11Z,14Z,17Z)-pentaenoyl-CoA  (endoplasmic reticulum)
   Genes: ELOVL1
   Evidence: PMID 10970790

237. RE3106R
   H+ + NADPH + eicosa-(2E,8Z,11Z,14Z,17Z)-pentaenoyl-CoA ⇌ (8Z,11Z,14Z,17Z)-eicosatetraenoyl-CoA + NADP+  (endoplasmic reticulum)
   Genes: ELOVL1
   Evidence: PMID 10970790

238. RE3170R
   (8Z,11Z,14Z,17Z)-eicosatetraenoyl-CoA + H+ + malonyl-CoA → CO2 + CoA + 3-oxo-docosa-10,13,16,19-all-cis-tetraenoyl-CoA  (endoplasmic reticulum)
   Genes: ELOVL5 or ELOVL1 or ELOVL6
   Evidence: PMID 10970790

239. RE3171R, EC 6.2.1.3
   H+ + NADPH + 3-oxo-docosa-10,13,16,19-all-cis-tetraenoyl-CoA ⇌ NADP+ + 3(S)-hydroxy-docosa-10,13,16,19-all-cis-tetraenoyl-CoA  (endoplasmic reticulum)
   Genes: ELOVL1
   Evidence: PMID 10970790

240. RE3172R
   3(S)-hydroxy-docosa-10,13,16,19-all-cis-tetraenoyl-CoA ⇌ H2O + trans,cis,cis,cis,cis-2,10,13,16,19-docosapentaenoyl-CoA  (endoplasmic reticulum)
   Genes: ELOVL1
   Evidence: PMID 10970790

241. RE3169R, EC 1.1.1.35
   H+ + NADPH + trans,cis,cis,cis,cis-2,10,13,16,19-docosapentaenoyl-CoA ⇌ 10,13,16,19-docosatetraenoyl-CoA + NADP+  (endoplasmic reticulum)
   Genes: ELOVL1
   Evidence: PMID 10970790

242. RE3174R
   10,13,16,19-docosatetraenoyl-CoA + H+ + malonyl-CoA → CO2 + CoA + 3-oxo-tetracosa-12,15,18,21-all-cis-tetraenoyl-CoA  (endoplasmic reticulum)
   Genes: ELOVL5 or ELOVL1 or ELOVL6
   Evidence: PMID 10970790

243. RE3175R
   H+ + NADPH + 3-oxo-tetracosa-12,15,18,21-all-cis-tetraenoyl-CoA ⇌ NADP+ + 3(S)-hydroxy-tetracosa-12,15,18,21-all-cis-tetraenoyl-CoA  (endoplasmic reticulum)
   Genes: ELOVL1
   Evidence: PMID 10970790

244. RE3176 (RE3176R)
   3(S)-hydroxy-tetracosa-12,15,18,21-all-cis-tetraenoyl-CoA ⇌ H2O + trans,cis,cis,cis,cis-2,12,15,18,21-tetracosapentaenoyl-CoA  (endoplasmic reticulum)
   Genes: ELOVL1
   Evidence: PMID 10970790

245. RE3173 (RE3173R)
   H+ + NADPH + trans,cis,cis,cis,cis-2,12,15,18,21-tetracosapentaenoyl-CoA ⇌ 12,15,18,21-tetracosatetraenoyl-CoA + NADP+  (endoplasmic reticulum)
   Genes: ELOVL1
   Evidence: PMID 10970790

246. RE3120R, EC 1.2.1.48
   (5Z,8Z,11Z,14Z,17Z)-eicosapentaenoyl-CoA + H+ + malonyl-CoA → CO2 + CoA + 3-oxo-docosa-7,10,13,16,19-all-cis-pentaenoyl-CoA  (endoplasmic reticulum)
   Genes: ELOVL5 or ELOVL1 or ELOVL6
   Evidence: PMID 10970790

247. RE3121R, EC 6.2.1.24
   H+ + NADPH + 3-oxo-docosa-7,10,13,16,19-all-cis-pentaenoyl-CoA ⇌ NADP+ + 3(S)-hydroxy-docosa-7,10,13,16,19-all-cis-pentaenoyl-CoA  (endoplasmic reticulum)
   Genes: ELOVL1
   Evidence: PMID 10970790

248. RE3122R, EC 1.2.1.48
   3(S)-hydroxy-docosa-7,10,13,16,19-all-cis-pentaenoyl-CoA ⇌ H2O + 2-trans-7,10,13,16,19-all-cis-docosahexaenoyl-CoA  (endoplasmic reticulum)
   Genes: ELOVL1
   Evidence: PMID 10970790

249. RE3119R, EC 1.14.11.18
   H+ + NADPH + 2-trans-7,10,13,16,19-all-cis-docosahexaenoyl-CoA ⇌ (7Z,10Z,13Z,16Z,19Z)-docosapentaenoyl-CoA + NADP+  (endoplasmic reticulum)
   Genes: ELOVL1
   Evidence: PMID 10970790

250. RE3147R
   (4Z,7Z,10Z,13Z,16Z,19Z)-docosahexaenoyl-CoA + 3 H+ + NADPH ⇌ (7Z,10Z,13Z,16Z)-docosatetraenoyl-CoA + NADP+  (endoplasmic reticulum)
   Genes: ELOVL1
   Evidence: PMID 10970790

251. RE3148C
   (7Z,10Z,13Z,16Z)-docosatetraenoyl-CoA + malonyl-CoA → 3-oxo-tetracosa-9,12,15,18,21-all-cis-pentaenoyl-CoA + CO2 + CoA + H+  (cytosol)
   Genes: ELOVL5 or ELOVL4 or ELOVL6
   Evidence: PMID 10970790

252. RE3161R
   H+ + linoleoyl-CoA + malonyl-CoA → CO2 + CoA + 3-oxoeicosa-cis,cis-11,14-dienoyl-CoA  (endoplasmic reticulum)
   Genes: ELOVL5 or ELOVL1 or ELOVL6
   Evidence: PMID 10970790

253. RE3162R
   H+ + NADPH + 3-oxoeicosa-cis,cis-11,14-dienoyl-CoA ⇌ NADP+ + (3S)-hydroxy-eicosa-cis,cis-11,14-dienoyl-CoA  (endoplasmic reticulum)
   Genes: ELOVL1
   Evidence: PMID 10970790

254. RE3163R
   (3S)-hydroxy-eicosa-cis,cis-11,14-dienoyl-CoA ⇌ H2O + trans,cis,cis-2,11,14-eicosatrienoyl-CoA  (endoplasmic reticulum)
   Genes: ELOVL1
   Evidence: PMID 10970790

255. RE3164R
   H+ + NADPH + trans,cis,cis-2,11,14-eicosatrienoyl-CoA ⇌ (11Z,14Z)-eicosadienoyl-CoA + NADP+  (endoplasmic reticulum)
   Genes: ELOVL1
   Evidence: PMID 10970790

256. RE3165R
   dihomo-gamma-linolenoyl-CoA + H+ + malonyl-CoA → CO2 + CoA + 3-oxo-docosa-cis,cis,cis-10,13,16-trienoyl-CoA  (endoplasmic reticulum)
   Genes: ELOVL5 or ELOVL1 or ELOVL6
   Evidence: PMID 10970790

257. RE3166R, EC 6.2.1.3
   H+ + NADPH + 3-oxo-docosa-cis,cis,cis-10,13,16-trienoyl-CoA ⇌ NADP+ + 3(S)-hydroxy-10,13,16-all-cis-docosatrienoyl-CoA  (endoplasmic reticulum)
   Genes: ELOVL1
   Evidence: PMID 10970790

258. RE3167R, EC 1.3.1.70
   3(S)-hydroxy-10,13,16-all-cis-docosatrienoyl-CoA ⇌ H2O + trans,cis,cis,cis-2,10,13,16-docosatetraenoyl-CoA  (endoplasmic reticulum)
   Genes: ELOVL1
   Evidence: PMID 10970790

259. RE3168R, EC 2.3.1.16
   H+ + NADPH + trans,cis,cis,cis-2,10,13,16-docosatetraenoyl-CoA ⇌ 10,13,16-docosatrienoyl-CoA + NADP+  (endoplasmic reticulum)
   Genes: ELOVL1
   Evidence: PMID 10970790

260. Transport of 2-Methylcrotonoyl Coenzyme A into Cytosol (2MB2COAc)
   tiglyl-CoA [mitochondria] ⇌ tiglyl-CoA [cytosol]
   Genes: DBI
   Evidence: PMID 20511713, 11859412, 16908521, 8001684

261. Production of Tiglylcarnitine (C51CPT1)
   L-carnitine + tiglyl-CoA ⇌ CoA + Tiglyl Carnitine  (cytosol)
   Genes: CPT1A or CPT1C
   Evidence: PMID 8930414, 14518824

262. Transport of (R)-3-Hydroxybutanoyl Coenzyme A into Cytosol (3HBCOARc)
   (R)-3-hydroxybutanoyl-CoA [mitochondria] ⇌ (R)-3-hydroxybutanoyl-CoA [cytosol]
   Genes: DBI
   Evidence: PMID 20511713, 11859412, 16908521, 8001684

263. Production of 3-Hydroxybytyryl Carnitinec (C4OHc)
   L-carnitine + (R)-3-hydroxybutanoyl-CoA ⇌ CoA + 3-Hydroxy Butyryl Carnitine  (cytosol)
   Genes: CPT1A or CPT1C
   Evidence: PMID 17442642